One subsystem of Rhodosporidium toruloides-GEM_v1.3.0 (SysBioChalmers/MESBcourse), a genome-scale metabolic model of Rhodotorula toruloides NP11: 118 reactions and 15 genes.
The model file names no subsystems; reactions are grouped by the subsystem or pathway that their identifiers have in BiGG, VMH, KEGG or MetaCyc, so a group may be only a fragment of its pathway.

reaction | equation | compartment | EC | gene rule | PMID
acetyl-CoA C-acyltransferase (palmitoyl-CoA) | 3-oxooctadecanoyl-CoA + coenzyme A -> acetyl-CoA + palmitoyl-CoA | peroxisome | 2.3.1.16 | RHTO_00300 | -
acyl-CoA oxidase (hexadecanoyl-CoA) | oxygen + palmitoyl-CoA -> hexadec-2-enoyl-CoA + hydrogen peroxide | peroxisome | 1.3.3.6 | RHTO_03890 | -
acetyl-CoA C-acyltransferase (palmitoyl-CoA) | 3-oxooctadecanoyl-CoA + coenzyme A -> acetyl-CoA + palmitoyl-CoA | peroxisome | 2.3.1.16 | RHTO_02848 | -
acetyl-CoA C-acyltransferase (palmitoyl-CoA) | 3-oxooctadecanoyl-CoA + coenzyme A -> acetyl-CoA + palmitoyl-CoA | peroxisome | 2.3.1.16 | RHTO_07118 | -
acetyl-CoA C-acyltransferase (tetracosanoyl-CoA) | 3-oxohexacosanoyl-CoA + coenzyme A -> acetyl-CoA + tetracosanoyl-CoA | peroxisome | 2.3.1.16 | RHTO_00300 | -
acyl-CoA oxidase (tetracosanoyl-CoA) | oxygen + tetracosanoyl-CoA -> hydrogen peroxide + trans-tetracos-2-enoyl-CoA | peroxisome | 1.3.3.6 | RHTO_03890 | -
acetyl-CoA C-acyltransferase (tetracosanoyl-CoA) | 3-oxohexacosanoyl-CoA + coenzyme A -> acetyl-CoA + tetracosanoyl-CoA | peroxisome | 2.3.1.16 | RHTO_02848 | -
acetyl-CoA C-acyltransferase (tetracosanoyl-CoA) | 3-oxohexacosanoyl-CoA + coenzyme A -> acetyl-CoA + tetracosanoyl-CoA | peroxisome | 2.3.1.16 | RHTO_07118 | -
acetyl-CoA C-acyltransferase (myristoyl-CoA) | 3-oxopalmitoyl-CoA + coenzyme A -> acetyl-CoA + myristoyl-CoA | peroxisome | 2.3.1.16 | RHTO_00300 | -
acyl-CoA oxidase (tetradecanoyl-CoA) | myristoyl-CoA + oxygen -> hydrogen peroxide + trans-tetradec-2-enoyl-CoA | peroxisome | 1.3.3.6 | RHTO_03890 | -
acetyl-CoA C-acyltransferase (myristoyl-CoA) | 3-oxopalmitoyl-CoA + coenzyme A -> acetyl-CoA + myristoyl-CoA | peroxisome | 2.3.1.16 | RHTO_02848 | -
acetyl-CoA C-acyltransferase (myristoyl-CoA) | 3-oxopalmitoyl-CoA + coenzyme A -> acetyl-CoA + myristoyl-CoA | peroxisome | 2.3.1.16 | RHTO_07118 | -
acetyl-CoA C-acetyltransferase | 2 acetyl-CoA -> acetoacetyl-CoA + coenzyme A | cytoplasm | 2.3.1.9 | RHTO_02048 | -
acetyl-CoA C-acetyltransferase | 2 acetyl-CoA -> acetoacetyl-CoA + coenzyme A | mitochondrion | 2.3.1.9 | RHTO_02048 | -
acetyl-CoA C-acyltransferase (lauroyl-CoA) | 3-oxotetradecanoyl-CoA + coenzyme A -> acetyl-CoA + lauroyl-CoA | peroxisome | 2.3.1.16 | RHTO_00300 | -
acyl-CoA oxidase (dodecanoyl-CoA) | lauroyl-CoA + oxygen -> hydrogen peroxide + trans-dodec-2-enoyl-CoA | peroxisome | 1.3.3.6 | RHTO_03890 | -
acetyl-CoA C-acyltransferase (lauroyl-CoA) | 3-oxotetradecanoyl-CoA + coenzyme A -> acetyl-CoA + lauroyl-CoA | peroxisome | 2.3.1.16 | RHTO_02848 | -
acetyl-CoA C-acyltransferase (lauroyl-CoA) | 3-oxotetradecanoyl-CoA + coenzyme A -> acetyl-CoA + lauroyl-CoA | peroxisome | 2.3.1.16 | RHTO_07118 | -
acetyl-CoA C-acyltransferase (octanoyl-CoA) | 3-oxodecanoyl-CoA + coenzyme A -> acetyl-CoA + octanoyl-CoA | peroxisome | 2.3.1.16 | RHTO_00300 | -
acyl-CoA oxidase (octanoyl-CoA) | octanoyl-CoA + oxygen -> hydrogen peroxide + trans-oct-2-enoyl-CoA | peroxisome | 1.3.3.6 | RHTO_03890 | -
acetyl-CoA C-acyltransferase (octanoyl-CoA) | 3-oxodecanoyl-CoA + coenzyme A -> acetyl-CoA + octanoyl-CoA | peroxisome | 2.3.1.16 | RHTO_02848 | -
acetyl-CoA C-acyltransferase (octanoyl-CoA) | 3-oxodecanoyl-CoA + coenzyme A -> acetyl-CoA + octanoyl-CoA | peroxisome | 2.3.1.16 | RHTO_07118 | -
acetyl-CoA C-acyltransferase (decanoyl-CoA) | 3-oxolauroyl-CoA + coenzyme A -> acetyl-CoA + decanoyl-CoA | peroxisome | 2.3.1.16 | RHTO_00300 | -
acyl-CoA oxidase (decanoyl-CoA) | decanoyl-CoA + oxygen -> hydrogen peroxide + trans-dec-2-enoyl-CoA | peroxisome | 1.3.3.6 | RHTO_03890 | -
acetyl-CoA C-acyltransferase (decanoyl-CoA) | 3-oxolauroyl-CoA + coenzyme A -> acetyl-CoA + decanoyl-CoA | peroxisome | 2.3.1.16 | RHTO_02848 | -
acetyl-CoA C-acyltransferase (decanoyl-CoA) | 3-oxolauroyl-CoA + coenzyme A -> acetyl-CoA + decanoyl-CoA | peroxisome | 2.3.1.16 | RHTO_07118 | -
acetyl-Coa carboxylase | acetyl-CoA + ATP + bicarbonate -> ADP + H+ + malonyl-CoA + phosphate | mitochondrion | 6.3.4.14, 6.4.1.2 | RHTO_02004 | -
acetyl-CoA carboxylase, reaction | acetyl-CoA + ATP + bicarbonate -> ADP + H+ + malonyl-CoA + phosphate | cytoplasm | 6.3.4.14 | RHTO_02161 and RHTO_02004 | -
fatty-acyl-CoA synthase (n-C16:0CoA) | acetyl-CoA + 21 H+ + 7 malonyl-CoA + 14 NADPH -> 7 carbon dioxide + 7 coenzyme A + 7 H2O + 14 NADP(+) + palmitoyl-CoA | cytoplasm | 2.3.1.86 | RHTO_02032 and RHTO_02139 | -
fatty-acyl-CoA synthase (n-C18:0CoA) | acetyl-CoA + 24 H+ + 8 malonyl-CoA + 16 NADPH -> 8 carbon dioxide + 8 coenzyme A + 8 H2O + 16 NADP(+) + stearoyl-CoA | cytoplasm | 2.3.1.86 | RHTO_02032 and RHTO_02139 | -
acyl-CoA oxidase (hexacosanoyl-CoA) | hexacosanoyl-CoA + oxygen -> hydrogen peroxide + trans-hexacos-2-enoyl-CoA | peroxisome | 1.3.3.6 | RHTO_03890 | -
enoyl-ACP reductase (butanoyl-ACP) | H+ + NADPH + trans-but-2-enoyl-ACP -> NADP(+) + butanoyl-ACP | mitochondrion | 1.3.1.104 | RHTO_00685 | -
enoyl-ACP reductase (hexanoyl-ACP) | H+ + NADPH + trans-hex-2-enoyl-ACP -> NADP(+) + hexanoyl-ACP | mitochondrion | 1.3.1.104 | RHTO_00685 | -
enoyl-ACP reductase (octanoyl-ACP) | H+ + NADPH + trans-oct-2-enoyl-ACP -> NADP(+) + octanoyl-ACP | mitochondrion | 1.3.1.104 | RHTO_00685 | -
elongase I (3-oxotetradecanoyl-CoA) | lauroyl-CoA + malonyl-CoA + H+ -> carbon dioxide + coenzyme A + 3-oxotetradecanoyl-CoA | endoplasmic reticulum membrane | 2.3.1.199 | RHTO_02657 | -
B-ketoacyl-CoA reductase ((S)-3-hydroxytetradecanoyl-CoA) | H+ + 3-oxotetradecanoyl-CoA + NADPH -> NADP(+) + (S)-3-hydroxytetradecanoyl-CoA | endoplasmic reticulum membrane | 1.1.1.330 | RHTO_05562 | -
B-hydroxyacyl-CoA dehydratase (trans-tetradec-2-enoyl-CoA) | (S)-3-hydroxytetradecanoyl-CoA -> H2O + trans-tetradec-2-enoyl-CoA | endoplasmic reticulum membrane | 4.2.1.134 | RHTO_03657 | -
B-hydroxyacyl-CoA dehydratase (trans-tetradec-2-enoyl-CoA) (reversible) | H2O + trans-tetradec-2-enoyl-CoA -> (S)-3-hydroxytetradecanoyl-CoA | endoplasmic reticulum membrane | 4.2.1.134 | RHTO_03657 | -
trans-2-enoyl-CoA reductase (n-C14:0CoA) | H+ + NADPH + trans-tetradec-2-enoyl-CoA -> myristoyl-CoA + NADP(+) | endoplasmic reticulum membrane | 1.3.1.93 | RHTO_05958 | -
elongase I (3-oxopalmitoyl-CoA) | malonyl-CoA + H+ + myristoyl-CoA -> carbon dioxide + coenzyme A + 3-oxopalmitoyl-CoA | endoplasmic reticulum membrane | 2.3.1.199 | RHTO_02657 | -
B-ketoacyl-CoA reductase ((S)-3-hydroxypalmitoyl-CoA) | H+ + 3-oxopalmitoyl-CoA + NADPH -> NADP(+) + (S)-3-hydroxypalmitoyl-CoA | endoplasmic reticulum membrane | 1.1.1.330 | RHTO_05562 | -
B-hydroxyacyl-CoA dehydratase (trans-hexadec-2-enoyl-CoA) | (S)-3-hydroxypalmitoyl-CoA -> H2O + trans-hexadec-2-enoyl-CoA | endoplasmic reticulum membrane | 4.2.1.134 | RHTO_03657 | -
B-hydroxyacyl-CoA dehydratase (trans-hexadec-2-enoyl-CoA) (reversible) | H2O + trans-hexadec-2-enoyl-CoA -> (S)-3-hydroxypalmitoyl-CoA | endoplasmic reticulum membrane | 4.2.1.134 | RHTO_03657 | -
trans-2-enoyl-CoA reductase (n-C16:0CoA) | H+ + NADPH + trans-hexadec-2-enoyl-CoA -> palmitoyl-CoA + NADP(+) | endoplasmic reticulum membrane | 1.3.1.93 | RHTO_05958 | -
elongase II (3-oxooctadecanoyl-CoA) | malonyl-CoA + H+ + palmitoyl-CoA -> carbon dioxide + coenzyme A + 3-oxooctadecanoyl-CoA | endoplasmic reticulum membrane | 2.3.1.199 | RHTO_02657 | -
B-ketoacyl-CoA reductase (3-hydroxyoctadecanoyl-CoA) | H+ + 3-oxooctadecanoyl-CoA + NADPH -> NADP(+) + 3-hydroxyoctadecanoyl-CoA | endoplasmic reticulum membrane | 1.1.1.330 | RHTO_05562 | -
B-hydroxyacyl-CoA dehydratase (trans-octadec-2-enoyl-CoA) | 3-hydroxyoctadecanoyl-CoA -> H2O + trans-octadec-2-enoyl-CoA | endoplasmic reticulum membrane | 4.2.1.134 | RHTO_03657 | -
B-hydroxyacyl-CoA dehydratase (trans-octadec-2-enoyl-CoA) (reversible) | H2O + trans-octadec-2-enoyl-CoA -> 3-hydroxyoctadecanoyl-CoA | endoplasmic reticulum membrane | 4.2.1.134 | RHTO_03657 | -
trans-2-enoyl-CoA reductase (n-C18:0CoA) | H+ + NADPH + trans-octadec-2-enoyl-CoA -> stearoyl-CoA + NADP(+) | endoplasmic reticulum membrane | 1.3.1.93 | RHTO_05958 | -
elongase II or III (3-oxoicosanoyl-CoA) | malonyl-CoA + H+ + stearoyl-CoA -> carbon dioxide + coenzyme A + 3-oxoicosanoyl-CoA | endoplasmic reticulum membrane | 2.3.1.199 | RHTO_02657 | -
B-ketoacyl-CoA reductase (3-hydroxyicosanoyl-CoA) | H+ + 3-oxoicosanoyl-CoA + NADPH -> NADP(+) + 3-hydroxyicosanoyl-CoA | endoplasmic reticulum membrane | 1.1.1.330 | RHTO_05562 | -
B-hydroxyacyl-CoA dehydratase (trans-icos-2-enoyl-CoA) | 3-hydroxyicosanoyl-CoA -> H2O + trans-icos-2-enoyl-CoA | endoplasmic reticulum membrane | 4.2.1.134 | RHTO_03657 | -
B-hydroxyacyl-CoA dehydratase (trans-icos-2-enoyl-CoA) (reversible) | H2O + trans-icos-2-enoyl-CoA -> 3-hydroxyicosanoyl-CoA | endoplasmic reticulum membrane | 4.2.1.134 | RHTO_03657 | -
trans-2-enoyl-CoA reductase (n-C20:0CoA) | H+ + NADPH + trans-icos-2-enoyl-CoA -> icosanoyl-CoA + NADP(+) | endoplasmic reticulum membrane | 1.3.1.93 | RHTO_05958 | -
elongase II or III (3-oxodocosanoyl-CoA) | malonyl-CoA + H+ + icosanoyl-CoA -> carbon dioxide + coenzyme A + 3-oxodocosanoyl-CoA | endoplasmic reticulum membrane | 2.3.1.199 | RHTO_02657 | -
B-ketoacyl-CoA reductase (3-hydroxydocosanoyl-CoA) | H+ + 3-oxodocosanoyl-CoA + NADPH -> NADP(+) + 3-hydroxydocosanoyl-CoA | endoplasmic reticulum membrane | 1.1.1.330 | RHTO_05562 | -
B-hydroxyacyl-CoA dehydratase (trans-docos-2-enoyl-CoA) | 3-hydroxydocosanoyl-CoA -> H2O + trans-docos-2-enoyl-CoA | endoplasmic reticulum membrane | 4.2.1.134 | RHTO_03657 | -
B-hydroxyacyl-CoA dehydratase (trans-docos-2-enoyl-CoA) (reversible) | H2O + trans-docos-2-enoyl-CoA -> 3-hydroxydocosanoyl-CoA | endoplasmic reticulum membrane | 4.2.1.134 | RHTO_03657 | -
trans-2-enoyl-CoA reductase (n-C22:0CoA) | H+ + NADPH + trans-docos-2-enoyl-CoA -> docosanoyl-CoA + NADP(+) | endoplasmic reticulum membrane | 1.3.1.93 | RHTO_05958 | -
elongase II or III (3-oxotetracosanoyl-CoA) | malonyl-CoA + H+ + docosanoyl-CoA -> carbon dioxide + coenzyme A + 3-oxotetracosanoyl-CoA | endoplasmic reticulum membrane | 2.3.1.199 | RHTO_02657 | -
B-ketoacyl-CoA reductase (3-hydroxytetracosanoyl-CoA) | H+ + 3-oxotetracosanoyl-CoA + NADPH -> NADP(+) + 3-hydroxytetracosanoyl-CoA | endoplasmic reticulum membrane | 1.1.1.330 | RHTO_05562 | -
B-hydroxyacyl-CoA dehydratase (trans-tetracos-2-enoyl-CoA) | 3-hydroxytetracosanoyl-CoA -> H2O + trans-tetracos-2-enoyl-CoA | endoplasmic reticulum membrane | 4.2.1.134 | RHTO_03657 | -
B-hydroxyacyl-CoA dehydratase (trans-tetracos-2-enoyl-CoA) (reversible) | H2O + trans-tetracos-2-enoyl-CoA -> 3-hydroxytetracosanoyl-CoA | endoplasmic reticulum membrane | 4.2.1.134 | RHTO_03657 | -
trans-2-enoyl-CoA reductase (n-C24:0CoA) | H+ + NADPH + trans-tetracos-2-enoyl-CoA -> tetracosanoyl-CoA + NADP(+) | endoplasmic reticulum membrane | 1.3.1.93 | RHTO_05958 | -
elongase III (3-oxohexacosanoyl-CoA) | malonyl-CoA + H+ + tetracosanoyl-CoA -> carbon dioxide + coenzyme A + 3-oxohexacosanoyl-CoA | endoplasmic reticulum membrane | 2.3.1.199 | RHTO_02657 | -
B-ketoacyl-CoA reductase ((S)-3-hydroxyhexacosanoyl-CoA) | H+ + 3-oxohexacosanoyl-CoA + NADPH -> NADP(+) + (S)-3-hydroxyhexacosanoyl-CoA | endoplasmic reticulum membrane | 1.1.1.330 | RHTO_05562 | -
B-hydroxyacyl-CoA dehydratase (trans-hexacos-2-enoyl-CoA) | (S)-3-hydroxyhexacosanoyl-CoA -> H2O + trans-hexacos-2-enoyl-CoA | endoplasmic reticulum membrane | 4.2.1.134 | RHTO_03657 | -
B-hydroxyacyl-CoA dehydratase (trans-hexacos-2-enoyl-CoA) (reversible) | H2O + trans-hexacos-2-enoyl-CoA -> (S)-3-hydroxyhexacosanoyl-CoA | endoplasmic reticulum membrane | 4.2.1.134 | RHTO_03657 | -
trans-2-enoyl-CoA reductase (n-C26:0CoA) | H+ + NADPH + trans-hexacos-2-enoyl-CoA -> NADP(+) + hexacosanoyl-CoA | endoplasmic reticulum membrane | 1.3.1.93 | RHTO_05958 | -
stearoyl-CoA desaturase (n-C18:0CoA -> n-C18:1CoA), ER membrane | H+ + stearoyl-CoA + oxygen + NADH -> 2 H2O + NAD + oleoyl-CoA | endoplasmic reticulum membrane | 1.14.19.1 | RHTO_03911 | -
palmitoyl-CoA desaturase (n-C16:0CoA -> n-C16:1CoA), ER membrane | H+ + palmitoyl-CoA + oxygen + NADH -> 2 H2O + palmitoleoyl-CoA(4-) + NAD | endoplasmic reticulum membrane | 1.14.19.1 | RHTO_03911 | -
acyl-CoA oxidase (palmitoleoyl-CoA) | oxygen + palmitoleoyl-CoA(4-) -> hydrogen peroxide + trans-2,cis-9-hexadecadienoyl-CoA | peroxisome | 1.3.3.6 | RHTO_03890 | -
acyl-CoA oxidase (oleoyl-CoA) | oleoyl-CoA + oxygen -> hydrogen peroxide + trans-2,cis-9-octadecadienoyl-CoA | peroxisome | 1.3.3.6 | RHTO_03890 | -
acetyl-CoA C-acyltransferase (acetyl-CoA) | coenzyme A + acetoacetyl-CoA -> 2 acetyl-CoA | peroxisome | 2.3.1.16 | RHTO_00300 | -
acetyl-CoA C-acyltransferase (acetyl-CoA) | coenzyme A + acetoacetyl-CoA -> 2 acetyl-CoA | peroxisome | 2.3.1.16 | RHTO_02848 | -
acetyl-CoA C-acyltransferase (acetyl-CoA) | coenzyme A + acetoacetyl-CoA -> 2 acetyl-CoA | peroxisome | 2.3.1.16 | RHTO_07118 | -
acetyl-CoA C-acyltransferase (butanoyl-CoA) | coenzyme A + 3-oxohexanoyl-CoA -> acetyl-CoA + butanoyl-CoA | peroxisome | 2.3.1.16 | RHTO_00300 | -
acyl-CoA oxidase (butanoyl-CoA) | oxygen + butanoyl-CoA -> hydrogen peroxide + but-2-enoyl-CoA | peroxisome | 1.3.3.6 | RHTO_03890 | -
acetyl-CoA C-acyltransferase (butanoyl-CoA) | coenzyme A + 3-oxohexanoyl-CoA -> acetyl-CoA + butanoyl-CoA | peroxisome | 2.3.1.16 | RHTO_02848 | -
acetyl-CoA C-acyltransferase (butanoyl-CoA) | coenzyme A + 3-oxohexanoyl-CoA -> acetyl-CoA + butanoyl-CoA | peroxisome | 2.3.1.16 | RHTO_07118 | -
acetyl-CoA C-acyltransferase (hexanoyl-CoA) | coenzyme A + 3-oxooctanoyl-CoA -> acetyl-CoA + hexanoyl-CoA | peroxisome | 2.3.1.16 | RHTO_00300 | -
acyl-CoA oxidase (hexanoyl-CoA) | oxygen + hexanoyl-CoA -> hydrogen peroxide + trans-hex-2-enoyl-CoA | peroxisome | 1.3.3.6 | RHTO_03890 | -
acetyl-CoA C-acyltransferase (hexanoyl-CoA) | coenzyme A + 3-oxooctanoyl-CoA -> acetyl-CoA + hexanoyl-CoA | peroxisome | 2.3.1.16 | RHTO_02848 | -
acetyl-CoA C-acyltransferase (hexanoyl-CoA) | coenzyme A + 3-oxooctanoyl-CoA -> acetyl-CoA + hexanoyl-CoA | peroxisome | 2.3.1.16 | RHTO_07118 | -
acetyl-CoA C-acyltransferase (stearoyl-CoA) | coenzyme A + 3-oxoicosanoyl-CoA -> acetyl-CoA + stearoyl-CoA | peroxisome | 2.3.1.16 | RHTO_00300 | -
acyl-CoA oxidase (octadecanoyl-CoA) | oxygen + stearoyl-CoA -> hydrogen peroxide + trans-octadec-2-enoyl-CoA | peroxisome | 1.3.3.6 | RHTO_03890 | -
acetyl-CoA C-acyltransferase (stearoyl-CoA) | coenzyme A + 3-oxoicosanoyl-CoA -> acetyl-CoA + stearoyl-CoA | peroxisome | 2.3.1.16 | RHTO_02848 | -
acetyl-CoA C-acyltransferase (stearoyl-CoA) | coenzyme A + 3-oxoicosanoyl-CoA -> acetyl-CoA + stearoyl-CoA | peroxisome | 2.3.1.16 | RHTO_07118 | -
acetyl-CoA C-acyltransferase (icosanoyl-CoA) | coenzyme A + 3-oxodocosanoyl-CoA -> acetyl-CoA + icosanoyl-CoA | peroxisome | 2.3.1.16 | RHTO_00300 | -
acyl-CoA oxidase (icosanoyl-CoA) | oxygen + icosanoyl-CoA -> hydrogen peroxide + trans-icos-2-enoyl-CoA | peroxisome | 1.3.3.6 | RHTO_03890 | -
acetyl-CoA C-acyltransferase (icosanoyl-CoA) | coenzyme A + 3-oxodocosanoyl-CoA -> acetyl-CoA + icosanoyl-CoA | peroxisome | 2.3.1.16 | RHTO_02848 | -
acetyl-CoA C-acyltransferase (icosanoyl-CoA) | coenzyme A + 3-oxodocosanoyl-CoA -> acetyl-CoA + icosanoyl-CoA | peroxisome | 2.3.1.16 | RHTO_07118 | -
acetyl-CoA C-acyltransferase (docosanoyl-CoA) | coenzyme A + 3-oxotetracosanoyl-CoA -> acetyl-CoA + docosanoyl-CoA | peroxisome | 2.3.1.16 | RHTO_00300 | -
acyl-CoA oxidase (docosanoyl-CoA) | oxygen + docosanoyl-CoA -> hydrogen peroxide + trans-docos-2-enoyl-CoA | peroxisome | 1.3.3.6 | RHTO_03890 | -
acetyl-CoA C-acyltransferase (docosanoyl-CoA) | coenzyme A + 3-oxotetracosanoyl-CoA -> acetyl-CoA + docosanoyl-CoA | peroxisome | 2.3.1.16 | RHTO_02848 | -
acetyl-CoA C-acyltransferase (docosanoyl-CoA) | coenzyme A + 3-oxotetracosanoyl-CoA -> acetyl-CoA + docosanoyl-CoA | peroxisome | 2.3.1.16 | RHTO_07118 | -
acetyl-CoA C-acyltransferase (cis-tetradec-7-enoyl-CoA) | coenzyme A + 3-oxo-cis-hexadec-9-enoyl-CoA -> acetyl-CoA + cis-tetradec-7-enoyl-CoA | peroxisome | 2.3.1.16 | RHTO_00300 | -
acyl-CoA oxidase (cis-tetradec-7-enoyl-CoA) | oxygen + cis-tetradec-7-enoyl-CoA -> hydrogen peroxide + trans-2,cis-7-tetradecadienoyl-CoA | peroxisome | 1.3.3.6 | RHTO_03890 | -
acetyl-CoA C-acyltransferase (cis-tetradec-7-enoyl-CoA) | coenzyme A + 3-oxo-cis-hexadec-9-enoyl-CoA -> acetyl-CoA + cis-tetradec-7-enoyl-CoA | peroxisome | 2.3.1.16 | RHTO_02848 | -
acetyl-CoA C-acyltransferase (cis-tetradec-7-enoyl-CoA) | coenzyme A + 3-oxo-cis-hexadec-9-enoyl-CoA -> acetyl-CoA + cis-tetradec-7-enoyl-CoA | peroxisome | 2.3.1.16 | RHTO_07118 | -
acetyl-CoA C-acyltransferase (cis-dodec-5-enoyl-CoA) | coenzyme A + 3-oxo-cis-tetradec-7-enoyl-CoA -> acetyl-CoA + cis-dodec-5-enoyl-CoA | peroxisome | 2.3.1.16 | RHTO_00300 | -
acyl-CoA oxidase (cis-dodec-5-enoyl-CoA) | oxygen + cis-dodec-5-enoyl-CoA -> hydrogen peroxide + trans-2,cis-5-dodecadienoyl-CoA | peroxisome | 1.3.3.6 | RHTO_03890 | -
acetyl-CoA C-acyltransferase (cis-dodec-5-enoyl-CoA) | coenzyme A + 3-oxo-cis-tetradec-7-enoyl-CoA -> acetyl-CoA + cis-dodec-5-enoyl-CoA | peroxisome | 2.3.1.16 | RHTO_02848 | -
acetyl-CoA C-acyltransferase (cis-dodec-5-enoyl-CoA) | coenzyme A + 3-oxo-cis-tetradec-7-enoyl-CoA -> acetyl-CoA + cis-dodec-5-enoyl-CoA | peroxisome | 2.3.1.16 | RHTO_07118 | -
acetyl-CoA C-acyltransferase (cis-dec-3-enoyl-CoA) | coenzyme A + 3-oxo-cis-dodec-5-enoyl-CoA -> acetyl-CoA + cis-dec-3-enoyl-CoA | peroxisome | 2.3.1.16 | RHTO_00300 | -
acetyl-CoA C-acyltransferase (cis-dec-3-enoyl-CoA) | coenzyme A + 3-oxo-cis-dodec-5-enoyl-CoA -> acetyl-CoA + cis-dec-3-enoyl-CoA | peroxisome | 2.3.1.16 | RHTO_02848 | -
acetyl-CoA C-acyltransferase (cis-dec-3-enoyl-CoA) | coenzyme A + 3-oxo-cis-dodec-5-enoyl-CoA -> acetyl-CoA + cis-dec-3-enoyl-CoA | peroxisome | 2.3.1.16 | RHTO_07118 | -
acetyl-CoA C-acyltransferase (cis-hexadec-7-enoyl-CoA) | coenzyme A + 3-oxo-cis-octadec-9-enoyl-CoA -> acetyl-CoA + cis-hexadec-7-enoyl-CoA | peroxisome | 2.3.1.16 | RHTO_00300 | -
acyl-CoA oxidase (cis-hexadec-7-enoyl-CoA) | oxygen + cis-hexadec-7-enoyl-CoA -> hydrogen peroxide + trans-2,cis-7-hexadecadienoyl-CoA | peroxisome | 1.3.3.6 | RHTO_03890 | -
acetyl-CoA C-acyltransferase (cis-hexadec-7-enoyl-CoA) | coenzyme A + 3-oxo-cis-octadec-9-enoyl-CoA -> acetyl-CoA + cis-hexadec-7-enoyl-CoA | peroxisome | 2.3.1.16 | RHTO_02848 | -
acetyl-CoA C-acyltransferase (cis-hexadec-7-enoyl-CoA) | coenzyme A + 3-oxo-cis-octadec-9-enoyl-CoA -> acetyl-CoA + cis-hexadec-7-enoyl-CoA | peroxisome | 2.3.1.16 | RHTO_07118 | -
acetyl-CoA C-acyltransferase (cis-tetradec-5-enoyl-CoA) | coenzyme A + 3-oxo-cis-hexadec-7-enoyl-CoA -> acetyl-CoA + cis-tetradec-5-enoyl-CoA | peroxisome | 2.3.1.16 | RHTO_00300 | -
acyl-CoA oxidase (cis-tetradec-5-enoyl-CoA) | oxygen + cis-tetradec-5-enoyl-CoA -> hydrogen peroxide + trans-2,cis-5-tetradecadienoyl-CoA | peroxisome | 1.3.3.6 | RHTO_03890 | -
acetyl-CoA C-acyltransferase (cis-tetradec-5-enoyl-CoA) | coenzyme A + 3-oxo-cis-hexadec-7-enoyl-CoA -> acetyl-CoA + cis-tetradec-5-enoyl-CoA | peroxisome | 2.3.1.16 | RHTO_02848 | -
acetyl-CoA C-acyltransferase (cis-tetradec-5-enoyl-CoA) | coenzyme A + 3-oxo-cis-hexadec-7-enoyl-CoA -> acetyl-CoA + cis-tetradec-5-enoyl-CoA | peroxisome | 2.3.1.16 | RHTO_07118 | -
acetyl-CoA C-acyltransferase (cis-dodec-3-enoyl-CoA) | coenzyme A + 3-oxo-cis-tetradec-5-enoyl-CoA -> acetyl-CoA + cis-dodec-3-enoyl-CoA | peroxisome | 2.3.1.16 | RHTO_00300 | -
acetyl-CoA C-acyltransferase (cis-dodec-3-enoyl-CoA) | coenzyme A + 3-oxo-cis-tetradec-5-enoyl-CoA -> acetyl-CoA + cis-dodec-3-enoyl-CoA | peroxisome | 2.3.1.16 | RHTO_02848 | -
acetyl-CoA C-acyltransferase (cis-dodec-3-enoyl-CoA) | coenzyme A + 3-oxo-cis-tetradec-5-enoyl-CoA -> acetyl-CoA + cis-dodec-3-enoyl-CoA | peroxisome | 2.3.1.16 | RHTO_07118 | -

Subsystem: Fatty acid metabolism